A KEGG organism pathway
Organism: Salmonella enterica subsp. enterica serovar Typhimurium var. 5- CFSAN001921 (Prokaryotes > Bacteria > Enterobacteria > Salmonella)
Projected from a reference pathway through KEGG orthologs, so not all of it need apply to this organism.

## Genes
CFSAN001921_02530: DNA mismatch repair protein MutS [K03555]
CFSAN001921_18620: DNA mismatch repair protein [K03572]
CFSAN001921_02040: DNA mismatch repair protein [K03573]
uvrD (CFSAN001921_20680): DNA-dependent helicase [K03657; EC 5.6.2.4]
sbcB (CFSAN001921_06450): exonuclease I [K01141; EC 3.1.11.1]
xseA (CFSAN001921_04215): exodeoxyribonuclease VII large subunit [K03601; EC 3.1.11.6]
CFSAN001921_14915: exodeoxyribonuclease VII small subunit [K03602; EC 3.1.11.6]
CFSAN001921_07680: exodeoxyribonuclease X [K10857; EC 3.1.11.-]
CFSAN001921_01830: ssDNA exonuclease RecJ [K07462; EC 3.1.-.-]
CFSAN001921_19140: single-stranded DNA-binding protein [K03111]
CFSAN001921_24270: single-stranded DNA-binding protein [K03111]
dnaE (CFSAN001921_16250): DNA polymerase III subunit alpha [K02337; EC 2.7.7.7]
CFSAN001921_21235: DNA polymerase III subunit beta [K02338; EC 2.7.7.7]
CFSAN001921_14615: DNA polymerase III subunits gamma and tau [K02343; EC 2.7.7.7]
holA (CFSAN001921_13800): DNA polymerase III subunit delta [K02340; EC 2.7.7.7]
CFSAN001921_11170: DNA polymerase III subunit delta' [K02341; EC 2.7.7.7]
CFSAN001921_16080: DNA polymerase III subunit epsilon [K02342; EC 2.7.7.7]
CFSAN001921_24710: 3'-5' exonuclease [K02342; EC 2.7.7.7]
CFSAN001921_07690: DNA polymerase III subunit theta [K02345; EC 2.7.7.7]
CFSAN001921_18045: DNA polymerase III subunit chi [K02339; EC 2.7.7.7]
CFSAN001921_17640: DNA polymerase III subunit psi [K02344; EC 2.7.7.7]
CFSAN001921_21750: DNA ligase [K01972; EC 6.5.1.2]
ligA (CFSAN001921_04635): NAD-dependent DNA ligase LigA [K01972; EC 6.5.1.2]
CFSAN001921_23025: DNA adenine methylase [K06223; EC 2.1.1.72]

Name of this pathway: Mismatch repair - Salmonella enterica subsp. enterica serovar Typhimurium var. 5- CFSAN001921
KEGG pathway setc03430
Class: Genetic Information Processing > Replication and repair

DNA mismatch repair (MMR) is a highly conserved biological pathway that plays a key role in maintaining genomic stability. MMR corrects DNA mismatches generated during DNA replication, thereby preventing mutations from becoming permanent in dividing cells. MMR also suppresses homologous recombination and was recently shown to play a role in DNA damage signaling. Defects in MMR are associated with genome-wide instability, predisposition to certain types of cancer including HNPCC, resistance to certain chemotherapeutic agents, and abnormalities in meiosis and sterility in mammalian systems. The Escherichia coli MMR pathway has been extensively studied and is well characterized. In E. coli, the mismatch-activated MutS-MutL-ATP complex licenses MutH to incise the nearest unmethylated GATC sequence. UvrD and an exonuclease generate a gap. This gap is filled by pol III and DNA ligase. The GATC sites are then methylated by Dam. Several human MMR proteins have been identified based on their homology to E. coli MMR proteins. These include human homologs of MutS and MutL. Although E. coli MutS and MutL proteins are homodimers, human MutS and MutL homologs are heterodimers. The role of hemimethylated dGATC sites as a signal for strand discrimination is not conserved from E. coli to human. Human MMR is presumed to be nick-directed in vivo, and is thought to discriminate daughter and template strands using a strand-specific nick.
